One subsystem of AGORA2 Burkholderia cepacia GG4, a genome-scale metabolic model of Burkholderia cepacia GG4, version 2.01: 9 reactions and 22 genes.

- L-cysteinylglycine + Water → L-cysteine + Glycine in the cytosol. Alanyl Aminopeptidase (Cys-Gly) (EC 3.4.11.1, 3.4.11.2, 3.4.11.23, 3.4.13.-, 3.4.13.18), encoded by (g.23290.CDS.1739 or g.23290.CDS.2265 or g.23290.CDS.5843) or g.23290.CDS.1369 or (g.23290.CDS.4550 or g.23290.CDS.4509) or g.23290.CDS.2449 or (g.23290.CDS.4138 or g.23290.CDS.4748) or (g.23290.CDS.4138 or g.23290.CDS.4748). Rhea 28786; KEGG R00899; MetaNetX MNXR95828.
- ATP + L-cysteine + L-glutamate → ADP + gamma-L-Glutamyl-L-cysteine + proton + hydrogenphosphate in the cytosol. Gamma-Glutamylcysteine Synthetase (EC 6.3.2.2), encoded by g.23290.CDS.706. Rhea 13288; KEGG R00894; MetaNetX MNXR100074.
- ATP + gamma-L-Glutamyl-L-cysteine + Glycine → ADP + Reduced glutathione + proton + hydrogenphosphate in the cytosol. Glutathione Synthetase (EC 6.3.2.3), encoded by g.23290.CDS.823 or g.23290.CDS.433. Rhea 13560; KEGG R00497; MetaNetX MNXR100450.
- 2 Reduced glutathione + Hydrogen peroxide → Oxidized glutathione + 2 Water in the cytosol. Glutathione Peroxidase (EC 1.11.1.9), encoded by g.23290.CDS.1687 or g.23290.CDS.1687. MetaNetX MNXR2828.
- 2 Reduced glutathione + Nicotinamide adenine dinucleotide phosphate ⇌ Oxidized glutathione + proton + Nicotinamide adenine dinucleotide phosphate - reduced in the cytosol. glutathione disulfide reductase (EC 1.8.1.7), encoded by g.23290.CDS.146. MetaNetX MNXR2826.
- 5-oxoprolinate + ATP + 2 Water → ADP + L-glutamate + proton + hydrogenphosphate in the cytosol. 5-Oxoproline Amidohydrolase (ATP-Hydrolysing) (Ir) (EC 3.5.2.9), encoded by g.23290.CDS.2910 or g.23290.CDS.3912 or g.23290.CDS.5725 or g.23290.CDS.4102. MetaNetX MNXR33124.
- L-3-Cyanoalanine + L-glutamate + proton ⇌ gamma-Glutamyl-beta-cyanoalanine + Water in the cytosol. (5-Glutamyl)-peptide:amino-acid 5-glutamyltransferase (EC 2.3.2.2), encoded by g.23290.CDS.4415 or g.23290.CDS.3752 or g.23290.CDS.454 or g.23290.CDS.387. MetaNetX MNXR74185.
- L-3-Cyanoalanine + L-glutamate + 2 proton → gamma-Glutamyl-3-aminopropiononitrile + Carbon dioxide + Water in the cytosol. (5-Glutamyl)-peptide:amino-acid 5-glutamyltransferase (EC 2.3.2.2), encoded by g.23290.CDS.3752 or g.23290.CDS.4415 or g.23290.CDS.454 or g.23290.CDS.387. MetaNetX MNXR79647.
- L-cysteinylglycine + L-glutamate → Reduced glutathione + Water in the cytosol. Gamma-glutamyltransferase (EC 2.3.2.2), encoded by g.23290.CDS.4415 or g.23290.CDS.3752 or g.23290.CDS.387 or g.23290.CDS.454. MetaNetX MNXR31648.

Subsystem: Glutathione metabolism